Biosynthesis of secondary metabolites - Burkholderia sp. CCGE1001 (part 3 of 3)
KEGG pathway bug01110
Organism: Burkholderia sp. CCGE1001 (Prokaryotes > Bacteria > Betaproteobacteria > Burkholderia)
Derived from the reference map by orthology, which does not show that the pathway is active here.

Further reactions
S-Adenosylmethioninamine + Putrescine <=> Spermidine. S-Adenosylmethioninamine + Putrescine <=> 5'-Methylthioadenosine + Spermidine (R01920, EC 2.5.1.16). Catalysed by spermidine synthase: BC1001_3035.
sn-Glycerol 3-phosphate <=> Glycerone phosphate. sn-Glycerol 3-phosphate + NAD+ <=> Glycerone phosphate + NADH + H+ (R00842, EC 1.1.1.94). Catalysed by glycerol-3-phosphate dehydrogenase (NAD(P)+): BC1001_0261.
sn-Glycerol 3-phosphate <=> Glycerone phosphate. sn-Glycerol 3-phosphate + NADP+ <=> Glycerone phosphate + NADPH + H+ (R00844, EC 1.1.1.94). Catalysed by glycerol-3-phosphate dehydrogenase (NAD(P)+): BC1001_0261.
sn-Glycerol 3-phosphate <=> Glycerone phosphate. sn-Glycerol 3-phosphate + FAD <=> Glycerone phosphate + FADH2 (R00848, EC 1.1.5.3). Catalysed by glycerol-3-phosphate dehydrogenase: BC1001_2028, BC1001_2965.
sn-Glycerol 3-phosphate <=> 1-Acyl-sn-glycerol 3-phosphate. Acyl phosphate + sn-Glycerol 3-phosphate <=> 1-Acyl-sn-glycerol 3-phosphate + Orthophosphate (R12241, EC 2.3.1.275). Catalysed by acyl phosphate:glycerol-3-phosphate acyltransferase: BC1001_2858.
D-Ribulose 5-phosphate <=> D-Xylulose 5-phosphate (R01529, EC 5.1.3.1). Catalysed by ribulose-phosphate 3-epimerase: BC1001_3133.
2-Polyprenyl-6-methoxyphenol <=> 2-Polyprenyl-6-methoxy-1,4-benzoquinone. 2-Polyprenyl-6-methoxyphenol + Oxygen <=> 2-Polyprenyl-6-methoxy-1,4-benzoquinone + H2O (R08773, EC 1.14.13.-). Catalysed by 2-octaprenyl-6-methoxyphenol hydroxylase: BC1001_2983.
2-Polyprenyl-6-methoxy-1,4-benzoquinone <=> 2-Polyprenyl-3-methyl-6-methoxy-1,4-benzoquinone. 2-Polyprenyl-6-methoxy-1,4-benzoquinone + S-Adenosyl-L-methionine <=> 2-Polyprenyl-3-methyl-6-methoxy-1,4-benzoquinone + S-Adenosyl-L-homocysteine (R08774). Catalysed by demethylmenaquinone methyltransferase / 2-methoxy-6-polyprenyl-1,4-benzoquinol methylase: BC1001_0364.
2-Polyprenyl-3-methyl-6-methoxy-1,4-benzoquinone <=> 2-Polyprenyl-3-methyl-5-hydroxy-6-methoxy-1,4-benzoquinone. 2-Polyprenyl-3-methyl-6-methoxy-1,4-benzoquinone + Reduced acceptor + Oxygen <=> 2-Polyprenyl-3-methyl-5-hydroxy-6-methoxy-1,4-benzoquinone + Acceptor + H2O (R08775, EC 1.14.13.-). Catalysed by 3-demethoxyubiquinol 3-hydroxylase: BC1001_3119.
D-Fructose 1,6-bisphosphate <=> Glycerone phosphate + D-Glyceraldehyde 3-phosphate (R01068, EC 4.1.2.13). Catalysed by fructose-bisphosphate aldolase, class I: BC1001_3634; fructose-bisphosphate aldolase, class II: BC1001_2923, BC1001_3957.
D-Glyceraldehyde 3-phosphate <=> Glycerone phosphate (R01015, EC 5.3.1.1). Catalysed by triosephosphate isomerase (TIM): BC1001_1082.
D-Glyceraldehyde 3-phosphate <=> 3-Phospho-D-glyceroyl phosphate. D-Glyceraldehyde 3-phosphate + Orthophosphate + NAD+ <=> 3-Phospho-D-glyceroyl phosphate + NADH + H+ (R01061, EC 1.2.1.12). Catalysed by glyceraldehyde 3-phosphate dehydrogenase (phosphorylating): BC1001_3033.
D-Glyceraldehyde 3-phosphate + D-Fructose 6-phosphate <=> D-Erythrose 4-phosphate + D-Xylulose 5-phosphate. D-Fructose 6-phosphate + D-Glyceraldehyde 3-phosphate <=> D-Erythrose 4-phosphate + D-Xylulose 5-phosphate (R01067, EC 2.2.1.1). Catalysed by transketolase: BC1001_3034, BC1001_3437, BC1001_3438, BC1001_3653, BC1001_3958, BC1001_5109, BC1001_5110, BC1001_5956.
D-Glyceraldehyde 3-phosphate + Sedoheptulose 7-phosphate <=> D-Xylulose 5-phosphate + D-Ribose 5-phosphate. Sedoheptulose 7-phosphate + D-Glyceraldehyde 3-phosphate <=> D-Ribose 5-phosphate + D-Xylulose 5-phosphate (R01641, EC 2.2.1.1). Catalysed by transketolase: BC1001_3034, BC1001_3437, BC1001_3438, BC1001_3653, BC1001_3958, BC1001_5109, BC1001_5110, BC1001_5956.
D-Ribose 5-phosphate <=> 5-Phospho-alpha-D-ribose 1-diphosphate. ATP + D-Ribose 5-phosphate <=> AMP + 5-Phospho-alpha-D-ribose 1-diphosphate (R01049, EC 2.7.6.1). Catalysed by ribose-phosphate pyrophosphokinase: BC1001_0300.
D-Ribose 5-phosphate <=> D-Ribulose 5-phosphate (R01056, EC 5.3.1.6). Catalysed by ribose 5-phosphate isomerase A: BC1001_1931.
D-Glyceraldehyde 3-phosphate + Sedoheptulose 7-phosphate <=> D-Erythrose 4-phosphate + D-Fructose 6-phosphate. Sedoheptulose 7-phosphate + D-Glyceraldehyde 3-phosphate <=> D-Erythrose 4-phosphate + D-Fructose 6-phosphate (R08575, EC 2.2.1.2). Catalysed by transaldolase: BC1001_0939.
D-Fructose 6-phosphate <=> D-Fructose 1,6-bisphosphate. D-Fructose 1,6-bisphosphate + H2O <=> D-Fructose 6-phosphate + Orthophosphate (R00762, EC 3.1.3.11). Catalysed by fructose-1,6-bisphosphatase I / sedoheptulose-1,7-bisphosphatase: BC1001_3960; fructose-1,6-bisphosphatase I: BC1001_2699.
2-Amino-3,7-dideoxy-D-threo-hept-6-ulosonic acid <=> 3-Dehydroquinate. 2-Amino-3,7-dideoxy-D-threo-hept-6-ulosonic acid + H2O + NAD+ <=> 3-Dehydroquinate + Ammonia + NADH + H+ (R08569, EC 1.4.1.24). Catalysed by 3-dehydroquinate synthase II: BC1001_PA6183.
L-2-Aminoadipate <=> 2-Oxoadipate. L-2-Aminoadipate + 2-Oxoglutarate <=> 2-Oxoadipate + L-Glutamate (R01939, EC 2.6.1.39). Catalysed by 2-aminoadipate transaminase: BC1001_0924, BC1001_5036.
2-Oxoadipate <=> Glutaryl-CoA. 2-Oxoadipate + CoA + NAD+ <=> Glutaryl-CoA + CO2 + NADH + H+ (R01933, EC 1.2.1.-). Catalysed by dihydrolipoyl dehydrogenase: BC1001_1392, BC1001_2302; 2-oxoglutarate dehydrogenase E2 component (dihydrolipoamide succinyltransferase): BC1001_1391.
Glutaryl-CoA <=> Crotonoyl-CoA. Glutaryl-CoA + Electron-transferring flavoprotein <=> Crotonoyl-CoA + Reduced electron-transferring flavoprotein + CO2 (R02488, EC 1.3.8.6). Catalysed by glutaryl-CoA dehydrogenase: BC1001_0486.
Indole <=> L-Tryptophan. L-Serine + Indole <=> L-Tryptophan + H2O (R00674, EC 4.2.1.20). Catalysed by tryptophan synthase alpha chain: BC1001_4906; tryptophan synthase beta chain: BC1001_4904.
Urea <=> Urea-1-carboxylate. ATP + Urea + HCO3- <=> ADP + Orthophosphate + Urea-1-carboxylate (R00774, EC 6.3.4.6). Catalysed by urea/guanidine carboxylase: BC1001_4524.
Urea-1-carboxylate <=> CO2. Urea-1-carboxylate + H2O <=> 2 CO2 + 2 Ammonia (R00005, EC 3.5.1.54). Catalysed by allophanate hydrolase: BC1001_4525.
L-Arginine <=> Agmatine. L-Arginine <=> Agmatine + CO2 (R00566, EC 4.1.1.19). Catalysed by arginine decarboxylase: BC1001_0780.
Prephenate <=> 3-(4-Hydroxyphenyl)pyruvate. Prephenate + NAD+ <=> 3-(4-Hydroxyphenyl)pyruvate + CO2 + NADH + H+ (R01728, EC 1.3.1.12). Catalysed by prephenate dehydrogenase: BC1001_2634.
Isocitrate <=> Oxalosuccinate. Isocitrate + NADP+ <=> Oxalosuccinate + NADPH + H+ (R01899, EC 1.1.1.42). Catalysed by isocitrate dehydrogenase: BC1001_2820, BC1001_4557.
Oxalosuccinate <=> 2-Oxoglutarate. Oxalosuccinate <=> 2-Oxoglutarate + CO2 (R00268, EC 1.1.1.42). Catalysed by isocitrate dehydrogenase: BC1001_2820, BC1001_4557.
(S)-Malate <=> Fumarate. (S)-Malate <=> Fumarate + H2O (R01082, EC 4.2.1.2). Catalysed by fumarate hydratase, class I: BC1001_1155; fumarate hydratase, class II: BC1001_2583.
D-Glucose 1-phosphate <=> alpha-D-Glucose 6-phosphate (R00959, EC 5.4.2.2). Catalysed by phosphomannomutase / phosphoglucomutase: BC1001_0692.
alpha-D-Glucose 6-phosphate <=> beta-D-Glucose 6-phosphate (R02739, EC 5.3.1.9). Catalysed by glucose-6-phosphate isomerase: BC1001_1697.
beta-D-Glucose 6-phosphate <=> D-Glucono-1,5-lactone 6-phosphate. beta-D-Glucose 6-phosphate + NADP+ <=> D-Glucono-1,5-lactone 6-phosphate + NADPH + H+ (R02736, EC 1.1.1.363, 1.1.1.49). Catalysed by glucose-6-phosphate 1-dehydrogenase: BC1001_0785, BC1001_4708, BC1001_5632, BC1001_5953.
D-Glucono-1,5-lactone 6-phosphate <=> 6-Phospho-D-gluconate. D-Glucono-1,5-lactone 6-phosphate + H2O <=> 6-Phospho-D-gluconate (R02035, EC 3.1.1.31). Catalysed by 6-phosphogluconolactonase: BC1001_0784; 6-phosphogluconolactonase: BC1001_0953.
6-Phospho-D-gluconate <=> D-Ribulose 5-phosphate. 6-Phospho-D-gluconate + NADP+ <=> D-Ribulose 5-phosphate + CO2 + NADPH + H+ (R01528, EC 1.1.1.44). Catalysed by 6-phosphogluconate dehydrogenase: BC1001_3630, BC1001_5224.
6-Phospho-D-gluconate <=> D-Ribulose 5-phosphate. 6-Phospho-D-gluconate + NAD+ <=> D-Ribulose 5-phosphate + CO2 + NADH + H+ (R10221, EC 1.1.1.343). Catalysed by 6-phosphogluconate dehydrogenase: BC1001_3630, BC1001_5224.
beta-D-Glucose 6-phosphate <=> D-Glucono-1,5-lactone 6-phosphate. beta-D-Glucose 6-phosphate + NAD+ <=> D-Glucono-1,5-lactone 6-phosphate + NADH + H+ (R10907, EC 1.1.1.363). Catalysed by glucose-6-phosphate 1-dehydrogenase: BC1001_0785, BC1001_4708, BC1001_5632, BC1001_5953.
alpha-D-Glucose 6-phosphate <=> beta-D-Fructose 6-phosphate (R02740, EC 5.3.1.9). Catalysed by glucose-6-phosphate isomerase: BC1001_1697.
alpha-D-Glucose 6-phosphate <=> D-Fructose 6-phosphate (R13199, EC 5.3.1.9). Catalysed by glucose-6-phosphate isomerase: BC1001_1697.
D-Glucose 1-phosphate <=> D-Glucose 6-phosphate (R08639, EC 5.4.2.2). Catalysed by phosphomannomutase / phosphoglucomutase: BC1001_0692.
D-Glucose 6-phosphate <=> D-Glucose. ATP + D-Glucose <=> ADP + D-Glucose 6-phosphate (R00299, EC 2.7.1.2). Catalysed by glucokinase: BC1001_0783.
D-Glucono-1,5-lactone <=> D-Gluconic acid. D-Glucono-1,5-lactone + H2O <=> D-Gluconic acid (R01519, EC 3.1.1.17). Catalysed by gluconolactonase: BC1001_0567, BC1001_4344, BC1001_4435.
D-Gluconic acid <=> 6-Phospho-D-gluconate. ATP + D-Gluconic acid <=> ADP + 6-Phospho-D-gluconate (R01737, EC 2.7.1.12). Catalysed by gluconokinase: BC1001_3010.
D-Glucose <=> D-Glucono-1,5-lactone. D-Glucose + Ubiquinone <=> D-Glucono-1,5-lactone + Ubiquinol (R06620, EC 1.1.5.2). Catalysed by quinoprotein glucose dehydrogenase: BC1001_5374.
D-Glucose 6-phosphate <=> D-Fructose 6-phosphate (R00771, EC 5.3.1.9). Catalysed by glucose-6-phosphate isomerase: BC1001_1697.
1D-myo-Inositol 3-phosphate <=> myo-Inositol. 1D-myo-Inositol 3-phosphate + H2O <=> myo-Inositol + Orthophosphate (R01187, EC 3.1.3.25). Catalysed by myo-inositol-1(or 4)-monophosphatase: BC1001_2231, BC1001_PA6203.
myo-Inositol <=> 2,4,6/3,5-Pentahydroxycyclohexanone. myo-Inositol + NAD+ <=> 2,4,6/3,5-Pentahydroxycyclohexanone + NADH + H+ (R01183, EC 1.1.1.18). Catalysed by myo-inositol 2-dehydrogenase / D-chiro-inositol 1-dehydrogenase: BC1001_2449, BC1001_2450.
Starch <=> D-Glucose 1-phosphate. Starch + Orthophosphate <=> Amylose + D-Glucose 1-phosphate (R02111, EC 2.4.1.1). Catalysed by glycogen phosphorylase: BC1001_5232; 4-alpha-glucanotransferase: BC1001_4918.
Starch <=> Maltose + Dextrin. Starch <=> Dextrin + Maltose (R02112, EC 3.2.1.1). Catalysed by maltose alpha-D-glucosyltransferase / alpha-amylase: BC1001_3606, BC1001_4922.
Maltodextrin <=> Maltose. Maltodextrin + H2O <=> Maltose (R11262, EC 3.2.1.1). Catalysed by maltose alpha-D-glucosyltransferase / alpha-amylase: BC1001_3606, BC1001_4922.
alpha,alpha-Trehalose <=> D-Glucose. alpha,alpha-Trehalose + H2O <=> 2 D-Glucose (R00010, EC 3.2.1.28). Catalysed by alpha,alpha-trehalase: BC1001_3681, BC1001_3709.
L-Homoserine <=> O-Succinyl-L-homoserine. Succinyl-CoA + L-Homoserine <=> CoA + O-Succinyl-L-homoserine (R01777, EC 2.3.1.46). Catalysed by homoserine O-acetyltransferase/O-succinyltransferase: BC1001_0076; homoserine O-succinyltransferase/O-acetyltransferase: metA (BC1001_PA6452).
Succinate <=> Succinyl-CoA. ATP + Succinate + CoA <=> ADP + Orthophosphate + Succinyl-CoA (R00405, EC 6.2.1.5). Catalysed by succinyl-CoA synthetase alpha subunit: BC1001_2939; succinyl-CoA synthetase beta subunit: BC1001_2940.
Succinate <=> Fumarate. Quinone + Succinate <=> Hydroquinone + Fumarate (R02164, EC 1.3.5.1). Catalysed by succinate dehydrogenase flavoprotein subunit: BC1001_4889, BC1001_4976; succinate dehydrogenase iron-sulfur subunit: BC1001_4890, BC1001_4975; succinate dehydrogenase cytochrome b subunit: BC1001_4887, BC1001_4978; succinate dehydrogenase membrane anchor subunit: BC1001_4888, BC1001_4977.
L-Threonine <=> Glycine. L-Threonine <=> Glycine + Acetaldehyde (R00751, EC 4.1.2.48). Catalysed by threonine aldolase: BC1001_2466, BC1001_5230.
L-Threonine <=> 2-Oxobutanoate. L-Threonine <=> 2-Oxobutanoate + Ammonia (R00996, EC 4.3.1.19). Catalysed by threonine dehydratase: BC1001_0354, BC1001_1547, BC1001_1722, BC1001_4313.
Penicillin <=> Penicilloic acid. Penicillin + H2O <=> Penicilloic acid (R06363, EC 3.5.2.6). Catalysed by beta-lactamase class A: BC1001_4581.
Fe-coproporphyrin III <=> Coproporphyrin III. Fe-coproporphyrin III + 2 H+ <=> Coproporphyrin III + Fe2+ (R11329, EC 4.99.1.9). Catalysed by protoporphyrin/coproporphyrin ferrochelatase: BC1001_0447.
Aminofructose 6-phosphate <=> Iminoerythrose 4-phosphate. Aminofructose 6-phosphate + D-Ribose 5-phosphate <=> Iminoerythrose 4-phosphate + Sedoheptulose 7-phosphate (R06590, EC 2.2.1.1). Catalysed by transketolase: BC1001_3034, BC1001_3437, BC1001_3438, BC1001_3653, BC1001_3958, BC1001_5109, BC1001_5110, BC1001_5956.
AMP <=> ADP. ATP + AMP <=> 2 ADP (R00127, EC 2.7.4.3). Catalysed by adenylate kinase: BC1001_2848.
IMP <=> 1-(5'-Phosphoribosyl)-5-formamido-4-imidazolecarboxamide. IMP + H2O <=> 1-(5'-Phosphoribosyl)-5-formamido-4-imidazolecarboxamide (R01127, EC 3.5.4.10). Catalysed by phosphoribosylaminoimidazolecarboxamide formyltransferase / IMP cyclohydrolase: BC1001_2986.
IMP <=> Xanthosine 5'-phosphate. IMP + NAD+ + H2O <=> Xanthosine 5'-phosphate + NADH + H+ (R01130, EC 1.1.1.205). Catalysed by IMP dehydrogenase: BC1001_2140.
Xanthosine 5'-phosphate <=> Xanthine. Xanthosine 5'-phosphate + Diphosphate <=> Xanthine + 5-Phospho-alpha-D-ribose 1-diphosphate (R02142, EC 2.4.2.8). Catalysed by hypoxanthine phosphoribosyltransferase: BC1001_3080.
Xanthosine 5'-phosphate <=> Xanthosine. Xanthosine 5'-phosphate + H2O <=> Xanthosine + Orthophosphate (R02719, EC 3.1.3.5). Catalysed by 5'-nucleotidase: BC1001_0353; 5'/3'-nucleotidase: BC1001_1801.
Xanthosine <=> Xanthine. Xanthosine + Orthophosphate <=> Xanthine + alpha-D-Ribose 1-phosphate (R02297, EC 2.4.2.1). Catalysed by purine/pyrimidine-nucleoside phosphorylase: BC1001_4973.
L-Asparagine <=> L-Aspartate. L-Asparagine + H2O <=> L-Aspartate + Ammonia (R00485, EC 3.5.1.1). Catalysed by L-asparaginase: BC1001_0630, BC1001_1860; L-asparaginase / beta-aspartyl-peptidase: BC1001_2779.
Sulfate <=> Adenylyl sulfate. ATP + Sulfate <=> Diphosphate + Adenylyl sulfate (R00529, EC 2.7.7.4). Catalysed by sulfate adenylyltransferase subunit 1: BC1001_0733; sulfate adenylyltransferase subunit 2: BC1001_0732.
N-Acetylornithine <=> L-Ornithine. N-Acetylornithine + H2O <=> Acetate + L-Ornithine (R00669, EC 3.5.1.16). Catalysed by acetylornithine deacetylase: BC1001_1721, BC1001_3793.
Ethanol <=> Acetaldehyde. Ethanol + NADP+ <=> Acetaldehyde + NADPH + H+ (R00746, EC 1.1.1.2). Catalysed by alcohol dehydrogenase (NADP+): BC1001_5652.
Ethanol <=> Acetaldehyde. Ethanol + NAD+ <=> Acetaldehyde + NADH + H+ (R00754, EC 1.1.1.1). Catalysed by alcohol dehydrogenase: BC1001_0843; S-(hydroxymethyl)glutathione dehydrogenase / alcohol dehydrogenase: BC1001_2901, flhA (BC1001_PA6253); alcohol dehydrogenase, propanol-preferring: BC1001_4057, BC1001_5006.
5-Phosphoribosylamine <=> 5-Phospho-alpha-D-ribose 1-diphosphate. 5-Phosphoribosylamine + Diphosphate + L-Glutamate <=> L-Glutamine + 5-Phospho-alpha-D-ribose 1-diphosphate + H2O (R01072, EC 2.4.2.14). Catalysed by amidophosphoribosyltransferase: BC1001_4911.
L-Leucine <=> 4-Methyl-2-oxopentanoate. L-Leucine + 2-Oxoglutarate <=> 4-Methyl-2-oxopentanoate + L-Glutamate (R01090, EC 2.6.1.42). Catalysed by branched-chain amino acid aminotransferase: BC1001_2928.
Butanoyl-CoA <=> Crotonoyl-CoA. Butanoyl-CoA + NAD+ <=> Crotonoyl-CoA + NADH + H+ (R01171, EC 1.3.1.44). Catalysed by enoyl-[acyl-carrier protein] reductase / trans-2-enoyl-CoA reductase (NAD+): BC1001_1626.
Butanoyl-CoA <=> Crotonoyl-CoA. Butanoyl-CoA + FAD <=> FADH2 + Crotonoyl-CoA (R01175, EC 1.3.8.1, 1.3.8.7). Catalysed by butyryl-CoA dehydrogenase: BC1001_0189; acyl-CoA dehydrogenase: BC1001_1108, BC1001_1918.
Phenyllactate <=> Phenylpyruvate. Phenyllactate + NAD+ <=> Phenylpyruvate + NADH + H+ (R01370, EC 1.1.1.237). Catalysed by hydroxycarboxylate dehydrogenase B: BC1001_3756.
Phenyllactate <=> Phenylpyruvate. Phenyllactate + NADP+ <=> Phenylpyruvate + NADPH + H+ (R01371, EC 1.1.1.237). Catalysed by hydroxycarboxylate dehydrogenase B: BC1001_3756.
alpha-D-Glucose <=> beta-D-Glucose (R01602, EC 5.1.3.3). Catalysed by aldose 1-epimerase: BC1001_3046, BC1001_5063.
beta-D-Glucose <=> beta-D-Glucose 6-phosphate. ATP + beta-D-Glucose <=> ADP + beta-D-Glucose 6-phosphate (R01600, EC 2.7.1.2). Catalysed by glucokinase: BC1001_0783.
beta-D-Glucose <=> beta-D-Glucose 6-phosphate. Polyphosphate + beta-D-Glucose <=> Polyphosphate + beta-D-Glucose 6-phosphate (R02187, EC 2.7.1.63). Catalysed by polyphosphate glucokinase: BC1001_4707.
Apo-[acyl-carrier protein] <=> Acyl-carrier protein. CoA + Apo-[acyl-carrier protein] <=> Adenosine 3',5'-bisphosphate + Acyl-carrier protein (R01625, EC 2.7.8.7). Catalysed by holo-[acyl-carrier protein] synthase: BC1001_2532.
alpha-D-Glucose <=> alpha-D-Glucose 6-phosphate. ATP + alpha-D-Glucose <=> ADP + alpha-D-Glucose 6-phosphate (R01786, EC 2.7.1.2). Catalysed by glucokinase: BC1001_0783.
alpha-D-Glucose <=> alpha-D-Glucose 6-phosphate. Polyphosphate + alpha-D-Glucose <=> Polyphosphate + alpha-D-Glucose 6-phosphate (R02189, EC 2.7.1.63). Catalysed by polyphosphate glucokinase: BC1001_4707.
N-Acetylornithine <=> N-Acetyl-L-glutamate 5-semialdehyde. N-Acetylornithine + 2-Oxoglutarate <=> N-Acetyl-L-glutamate 5-semialdehyde + L-Glutamate (R02283, EC 2.6.1.11). Catalysed by acetylornithine/N-succinyldiaminopimelate aminotransferase: BC1001_2785.
(R,R)-Butane-2,3-diol <=> (R)-Acetoin. (R,R)-Butane-2,3-diol + NAD+ <=> (R)-Acetoin + NADH + H+ (R02946, EC 1.1.1.4). Catalysed by (R,R)-butanediol dehydrogenase / meso-butanediol dehydrogenase / diacetyl reductase: BC1001_0999.
(S)-3-Hydroxybutanoyl-CoA <=> Crotonoyl-CoA. (S)-3-Hydroxybutanoyl-CoA <=> Crotonoyl-CoA + H2O (R03026, EC 4.2.1.17). Catalysed by enoyl-CoA hydratase: BC1001_3124.
(S)-2-Methylbutanoyl-CoA <=> 2-Methylbut-2-enoyl-CoA. (S)-2-Methylbutanoyl-CoA + Acceptor <=> 2-Methylbut-2-enoyl-CoA + Reduced acceptor (R03172, EC 1.3.8.1, 1.3.8.7). Catalysed by butyryl-CoA dehydrogenase: BC1001_0189; acyl-CoA dehydrogenase: BC1001_1108, BC1001_1918.
(R)-3-(4-Hydroxyphenyl)lactate <=> 3-(4-Hydroxyphenyl)pyruvate. (R)-3-(4-Hydroxyphenyl)lactate + NAD+ <=> 3-(4-Hydroxyphenyl)pyruvate + NADH + H+ (R03337, EC 1.1.1.237). Catalysed by hydroxycarboxylate dehydrogenase B: BC1001_3756.
(R)-3-(4-Hydroxyphenyl)lactate <=> 3-(4-Hydroxyphenyl)pyruvate. (R)-3-(4-Hydroxyphenyl)lactate + NADP+ <=> 3-(4-Hydroxyphenyl)pyruvate + NADPH + H+ (R03339, EC 1.1.1.237). Catalysed by hydroxycarboxylate dehydrogenase B: BC1001_3756.
(S,S)-Butane-2,3-diol <=> (S)-Acetoin. (S,S)-Butane-2,3-diol + NAD+ <=> (S)-Acetoin + NADH + H+ (R03707, EC 1.1.1.76). Catalysed by meso-butanediol dehydrogenase / (S,S)-butanediol dehydrogenase / diacetyl reductase: BC1001_5506.
5-Phosphoribosylamine <=> 5'-Phosphoribosylglycinamide. ATP + 5-Phosphoribosylamine + Glycine <=> ADP + Orthophosphate + 5'-Phosphoribosylglycinamide (R04144, EC 6.3.4.13). Catalysed by phosphoribosylamine---glycine ligase: BC1001_1039.
5'-Phosphoribosylglycinamide <=> 5'-Phosphoribosyl-N-formylglycinamide. 10-Formyltetrahydrofolate + 5'-Phosphoribosylglycinamide <=> Tetrahydrofolate + 5'-Phosphoribosyl-N-formylglycinamide (R04325, EC 2.1.2.2). Catalysed by phosphoribosylglycinamide formyltransferase 1: BC1001_2803.
5'-Phosphoribosyl-N-formylglycinamide <=> 2-(Formamido)-N1-(5'-phosphoribosyl)acetamidine. ATP + 5'-Phosphoribosyl-N-formylglycinamide + L-Glutamine + H2O <=> ADP + Orthophosphate + 2-(Formamido)-N1-(5'-phosphoribosyl)acetamidine + L-Glutamate (R04463, EC 6.3.5.3). Catalysed by phosphoribosylformylglycinamidine synthase: BC1001_1694.
2-(Formamido)-N1-(5'-phosphoribosyl)acetamidine <=> Aminoimidazole ribotide. ATP + 2-(Formamido)-N1-(5'-phosphoribosyl)acetamidine <=> ADP + Orthophosphate + Aminoimidazole ribotide (R04208, EC 6.3.3.1). Catalysed by phosphoribosylformylglycinamidine cyclo-ligase: BC1001_0462.
Aminoimidazole ribotide <=> 5-Carboxyamino-1-(5-phospho-D-ribosyl)imidazole. ATP + Aminoimidazole ribotide + HCO3- <=> ADP + Orthophosphate + 5-Carboxyamino-1-(5-phospho-D-ribosyl)imidazole (R07404, EC 6.3.4.18). Catalysed by 5-(carboxyamino)imidazole ribonucleotide synthase: BC1001_2920.
5-Carboxyamino-1-(5-phospho-D-ribosyl)imidazole <=> 1-(5-Phospho-D-ribosyl)-5-amino-4-imidazolecarboxylate (R07405, EC 5.4.99.18). Catalysed by 5-(carboxyamino)imidazole ribonucleotide mutase: BC1001_2921.
1-(5-Phospho-D-ribosyl)-5-amino-4-imidazolecarboxylate <=> 1-(5'-Phosphoribosyl)-5-amino-4-(N-succinocarboxamide)-imidazole. ATP + 1-(5-Phospho-D-ribosyl)-5-amino-4-imidazolecarboxylate + L-Aspartate <=> ADP + Orthophosphate + 1-(5'-Phosphoribosyl)-5-amino-4-(N-succinocarboxamide)-imidazole (R04591, EC 6.3.2.6). Catalysed by phosphoribosylaminoimidazole-succinocarboxamide synthase: BC1001_2922.
1-(5'-Phosphoribosyl)-5-amino-4-(N-succinocarboxamide)-imidazole <=> 1-(5'-Phosphoribosyl)-5-amino-4-imidazolecarboxamide. 1-(5'-Phosphoribosyl)-5-amino-4-(N-succinocarboxamide)-imidazole <=> Fumarate + 1-(5'-Phosphoribosyl)-5-amino-4-imidazolecarboxamide (R04559, EC 4.3.2.2). Catalysed by adenylosuccinate lyase: BC1001_3009.
1-(5'-Phosphoribosyl)-5-amino-4-imidazolecarboxamide <=> 1-(5'-Phosphoribosyl)-5-formamido-4-imidazolecarboxamide. 10-Formyltetrahydrofolate + 1-(5'-Phosphoribosyl)-5-amino-4-imidazolecarboxamide <=> Tetrahydrofolate + 1-(5'-Phosphoribosyl)-5-formamido-4-imidazolecarboxamide (R04560, EC 2.1.2.3). Catalysed by phosphoribosylaminoimidazolecarboxamide formyltransferase / IMP cyclohydrolase: BC1001_2986.
5'-Phosphoribosylglycinamide <=> 5'-Phosphoribosyl-N-formylglycinamide. Formate + ATP + 5'-Phosphoribosylglycinamide <=> ADP + Orthophosphate + 5'-Phosphoribosyl-N-formylglycinamide (R06974, EC 6.3.1.21). Catalysed by phosphoribosylglycinamide formyltransferase 2: BC1001_0956.
(2S,3S)-3-Hydroxy-2-methylbutanoyl-CoA <=> 2-Methylbut-2-enoyl-CoA. (2S,3S)-3-Hydroxy-2-methylbutanoyl-CoA <=> 2-Methylbut-2-enoyl-CoA + H2O (R04204, EC 4.2.1.17). Catalysed by enoyl-CoA hydratase: BC1001_3124.
2-Octaprenyl-6-methoxy-1,4-benzoquinone <=> 2-Octaprenyl-3-methyl-6-methoxy-1,4-benzoquinone. 2-Octaprenyl-6-methoxy-1,4-benzoquinone + S-Adenosyl-L-methionine <=> 2-Octaprenyl-3-methyl-6-methoxy-1,4-benzoquinone + S-Adenosyl-L-homocysteine (R04990). Catalysed by demethylmenaquinone methyltransferase / 2-methoxy-6-polyprenyl-1,4-benzoquinol methylase: BC1001_0364.
Ethanol <=> Acetaldehyde. Ethanol + 2 Ferricytochrome c <=> 2 Ferrocytochrome c + Acetaldehyde + 2 H+ (R05198, EC 1.1.2.8). Catalysed by alcohol dehydrogenase (cytochrome c): BC1001_4980.
2-Octaprenyl-3-methyl-5-hydroxy-6-methoxy-1,4-benzoquinone <=> Ubiquinone-8. 2-Octaprenyl-3-methyl-5-hydroxy-6-methoxy-1,4-benzoquinone + S-Adenosyl-L-methionine <=> Ubiquinone-8 + S-Adenosyl-L-homocysteine (R05614, EC 2.1.1.64). Catalysed by 2-polyprenyl-6-hydroxyphenyl methylase / 3-demethylubiquinone-9 3-methyltransferase: BC1001_2641.
Diplopterol <=> Squalene. Squalene + H2O <=> Diplopterol (R07323, EC 4.2.1.129). Catalysed by squalene-hopene/tetraprenyl-beta-curcumene cyclase: BC1001_4759.
meso-2,3-Butanediol <=> (S)-Acetoin. meso-2,3-Butanediol + NAD+ <=> (S)-Acetoin + NADH + H+ (R10504, EC 1.1.1.-). Catalysed by (R,R)-butanediol dehydrogenase / meso-butanediol dehydrogenase / diacetyl reductase: BC1001_0999.
meso-2,3-Butanediol <=> (R)-Acetoin. meso-2,3-Butanediol + NAD+ <=> (R)-Acetoin + NADH + H+ (R10505, EC 1.1.1.-). Catalysed by meso-butanediol dehydrogenase / (S,S)-butanediol dehydrogenase / diacetyl reductase: BC1001_5506.
UDP-glucose <=> D-Glucose 1-phosphate. UTP + D-Glucose 1-phosphate <=> Diphosphate + UDP-glucose (R00289, EC 2.7.7.9). Catalysed by UTP--glucose-1-phosphate uridylyltransferase: BC1001_1641, BC1001_2447, BC1001_4624.
D-Fructose <=> D-Fructose 6-phosphate. ATP + D-Fructose <=> ADP + D-Fructose 6-phosphate (R00760, EC 2.7.1.4). Catalysed by fructokinase: BC1001_0147.
Sucrose <=> D-Fructose. Sucrose + H2O <=> D-Fructose + D-Glucose (R00801, EC 3.2.1.20). Catalysed by alpha-glucosidase: BC1001_2212, BC1001_3607.
UDP-glucose <=> alpha,alpha'-Trehalose 6-phosphate. UDP-glucose + alpha-D-Glucose 6-phosphate <=> UDP + alpha,alpha'-Trehalose 6-phosphate (R02737, EC 2.4.1.15). Catalysed by trehalose 6-phosphate synthase: BC1001_0887, BC1001_1668, BC1001_2518.
alpha,alpha'-Trehalose 6-phosphate <=> alpha,alpha-Trehalose. alpha,alpha'-Trehalose 6-phosphate + H2O <=> alpha,alpha-Trehalose + Orthophosphate (R02778, EC 3.1.3.12). Catalysed by trehalose 6-phosphate phosphatase: BC1001_2519.
Prephytoene diphosphate <=> all-trans-Phytoene + Diphosphate (R07270, EC 2.5.1.32). Catalysed by 15-cis-phytoene synthase: BC1001_1712.
Enzyme N6-(dihydrolipoyl)lysine + NAD+ <=> Enzyme N6-(lipoyl)lysine + NADH + H+ (R07618, EC 1.8.1.4). Catalysed by dihydrolipoyl dehydrogenase: BC1001_1392, BC1001_2302.

Other genes on the map
BC1001_2550: fatty acid/phospholipid synthesis protein PlsX [K03621; EC 2.3.1.274]

Modules complete in this genome
Valine/isoleucine biosynthesis, pyruvate => valine / 2-oxobutanoate => isoleucine (M00019)
Shikimate pathway, phosphoenolpyruvate + erythrose-4P => chorismate (M00022)
Tryptophan biosynthesis, chorismate => tryptophan (M00023)
Phenylalanine biosynthesis, chorismate => phenylpyruvate => phenylalanine (M00024)
Histidine biosynthesis, PRPP => histidine (M00026)
Glyoxylate cycle (M00012)
Ubiquinone biosynthesis, prokaryotes, chorismate (+ polyprenyl-PP) => ubiquinol (M00117)
Pantothenate biosynthesis, valine/L-aspartate => pantothenate (M00119)
Threonine biosynthesis, aspartate => homoserine => threonine (M00018)
Heme biosynthesis, plants and bacteria, glutamate => heme (M00121)
Trehalose biosynthesis, D-glucose-1P => trehalose (M00565)
Leucine biosynthesis, 2-oxoisovalerate => 2-oxoisocaproate (M00432)
dTDP-L-Rha biosynthesis, Glc-1P => dTDP-L-Rha (M00793)
